One subsystem of blankName (saracardoso/Metabolic_Models), a genome-scale metabolic model of Homo sapiens: 4034 reactions and 586 genes (part 4 of 21).

- glutathionyl-leukotriene C4 [cytosol] + HCO3- [cytosol] + prostaglandin D1 [extracellular] → glutathionyl-leukotriene C4 [extracellular] + HCO3- [extracellular] + prostaglandin D1 [cytosol]. MAR06181, encoded by SLCO1B1. PMID 14579113, 11076396. Closed in the default model.
- HCO3- [cytosol] + prostaglandin D1 [extracellular] + S-glutathionyl-2-4-dinitrobenzene [cytosol] → HCO3- [extracellular] + prostaglandin D1 [cytosol] + S-glutathionyl-2-4-dinitrobenzene [extracellular]. MAR06182, encoded by SLCO1B1. PMID 14579113, 11076396. Closed in the default model.
- HCO3- [cytosol] + prostaglandin D1 [extracellular] + S-glutathionyl-ethacrynic acid [cytosol] → HCO3- [extracellular] + prostaglandin D1 [cytosol] + S-glutathionyl-ethacrynic acid [extracellular]. MAR06183, encoded by SLCO1B1. PMID 14579113, 11076396. Closed in the default model.
- GSH [cytosol] + HCO3- [cytosol] + prostaglandin D2 [extracellular] → GSH [extracellular] + HCO3- [extracellular] + prostaglandin D2 [cytosol]. MAR06231, encoded by SLCO2A1. PMID 11076394, 11076396, 14579113. Closed in the default model.
- prostaglandin D2 [cytosol] ⇌ prostaglandin D2 [endoplasmic reticulum]. MAR01331, no gene assigned.
- GSH [cytosol] + HCO3- [cytosol] + prostaglandin D3 [extracellular] → GSH [extracellular] + HCO3- [extracellular] + prostaglandin D3 [cytosol]. MAR06232, encoded by SLCO2A1. PMID 11076394, 11076396, 14579113. Closed in the default model.
- prostaglandin D3 [cytosol] → prostaglandin D3 [extracellular]. MAR06267, encoded by SLC22A10. PMID 12883891, 12856180, 11023036, 1554704, 18021224, 4553030, 793184, 8725559, 8781017, 12739169. Closed in the default model.
- glutathionyl-leukotriene C4 [cytosol] + HCO3- [cytosol] + prostaglandin D3 [extracellular] → glutathionyl-leukotriene C4 [extracellular] + HCO3- [extracellular] + prostaglandin D3 [cytosol]. MAR06187, encoded by SLCO1B1. PMID 14579113, 11076396. Closed in the default model.
- HCO3- [cytosol] + prostaglandin D3 [extracellular] + S-glutathionyl-2-4-dinitrobenzene [cytosol] → HCO3- [extracellular] + prostaglandin D3 [cytosol] + S-glutathionyl-2-4-dinitrobenzene [extracellular]. MAR06188, encoded by SLCO1B1. PMID 14579113, 11076396. Closed in the default model.
- HCO3- [cytosol] + prostaglandin D3 [extracellular] + S-glutathionyl-ethacrynic acid [cytosol] → HCO3- [extracellular] + prostaglandin D3 [cytosol] + S-glutathionyl-ethacrynic acid [extracellular]. MAR06189, encoded by SLCO1B1. PMID 14579113, 11076396. Closed in the default model.
- GSH [cytosol] + HCO3- [cytosol] + prostaglandin F1alpha [extracellular] → GSH [extracellular] + HCO3- [extracellular] + prostaglandin F1alpha [cytosol]. MAR06235, encoded by SLCO2A1. PMID 11076394, 11076396, 14579113. Closed in the default model.
- prostaglandin F1alpha [cytosol] → prostaglandin F1alpha [extracellular]. MAR06270, encoded by SLC22A10. PMID 12883891, 12856180, 11023036, 1554704, 18021224, 4553030, 793184, 8725559, 8781017, 12739169. Closed in the default model.
- glutathionyl-leukotriene C4 [cytosol] + HCO3- [cytosol] + prostaglandin F1alpha [extracellular] → glutathionyl-leukotriene C4 [extracellular] + HCO3- [extracellular] + prostaglandin F1alpha [cytosol]. MAR06196, encoded by SLCO1B1. PMID 14579113, 11076396. Closed in the default model.
- HCO3- [cytosol] + prostaglandin F1alpha [extracellular] + S-glutathionyl-ethacrynic acid [cytosol] → HCO3- [extracellular] + prostaglandin F1alpha [cytosol] + S-glutathionyl-ethacrynic acid [extracellular]. MAR06198, encoded by SLCO1B1. PMID 14579113, 11076396. Closed in the default model.
- GSH [cytosol] + HCO3- [cytosol] + prostaglandin F2beta [extracellular] → GSH [extracellular] + HCO3- [extracellular] + prostaglandin F2beta [cytosol]. MAR06237, encoded by SLCO2A1. PMID 11076394, 11076396, 14579113. Closed in the default model.
- prostaglandin F2beta [cytosol] → prostaglandin F2beta [extracellular]. MAR06271, encoded by SLC22A10. PMID 12883891, 12856180, 11023036, 1554704, 18021224, 4553030, 793184, 8725559, 8781017, 12739169. Closed in the default model.
- glutathionyl-leukotriene C4 [cytosol] + HCO3- [cytosol] + prostaglandin F2beta [extracellular] → glutathionyl-leukotriene C4 [extracellular] + HCO3- [extracellular] + prostaglandin F2beta [cytosol]. MAR06202, encoded by SLCO1B1. PMID 14579113, 11076396. Closed in the default model.
- HCO3- [cytosol] + prostaglandin F2beta [extracellular] + S-glutathionyl-2-4-dinitrobenzene [cytosol] → HCO3- [extracellular] + prostaglandin F2beta [cytosol] + S-glutathionyl-2-4-dinitrobenzene [extracellular]. MAR06203, encoded by SLCO1B1. PMID 14579113, 11076396. Closed in the default model.
- HCO3- [cytosol] + prostaglandin F2beta [extracellular] + S-glutathionyl-ethacrynic acid [cytosol] → HCO3- [extracellular] + prostaglandin F2beta [cytosol] + S-glutathionyl-ethacrynic acid [extracellular]. MAR06204, encoded by SLCO1B1. PMID 14579113, 11076396. Closed in the default model.
- GSH [cytosol] + HCO3- [cytosol] + prostaglandin G2 [extracellular] → GSH [extracellular] + HCO3- [extracellular] + prostaglandin G2 [cytosol]. MAR06238, encoded by SLCO2A1. PMID 11076394, 11076396, 14579113. Closed in the default model.
- prostaglandin G2 [cytosol] → prostaglandin G2 [extracellular]. MAR06272, encoded by SLC22A10. PMID 12883891, 12856180, 11023036, 1554704, 18021224, 4553030, 793184, 8725559, 8781017, 12739169. Closed in the default model.
- glutathionyl-leukotriene C4 [cytosol] + HCO3- [cytosol] + prostaglandin G2 [extracellular] → glutathionyl-leukotriene C4 [extracellular] + HCO3- [extracellular] + prostaglandin G2 [cytosol]. MAR06205, encoded by SLCO1B1. PMID 14579113, 11076396. Closed in the default model.
- prostaglandin G2 [cytosol] → prostaglandin G2 [endoplasmic reticulum]. MAR01306, no gene assigned. Closed in the default model.
- HCO3- [cytosol] + prostaglandin G2 [extracellular] + S-glutathionyl-2-4-dinitrobenzene [cytosol] → HCO3- [extracellular] + prostaglandin G2 [cytosol] + S-glutathionyl-2-4-dinitrobenzene [extracellular]. MAR06206, encoded by SLCO1B1. PMID 14579113, 11076396. Closed in the default model.
- HCO3- [cytosol] + prostaglandin G2 [extracellular] + S-glutathionyl-ethacrynic acid [cytosol] → HCO3- [extracellular] + prostaglandin G2 [cytosol] + S-glutathionyl-ethacrynic acid [extracellular]. MAR06207, encoded by SLCO1B1. PMID 14579113, 11076396. Closed in the default model.
- GSH [cytosol] + HCO3- [cytosol] + prostaglandin H2 [extracellular] → GSH [extracellular] + HCO3- [extracellular] + prostaglandin H2 [cytosol]. MAR06239, encoded by SLCO2A1. PMID 11076394, 11076396, 14579113. Closed in the default model.
- prostaglandin H2 [cytosol] → prostaglandin H2 [extracellular]. MAR06273, encoded by SLC22A10. PMID 12883891, 12856180, 11023036, 1554704, 18021224, 4553030, 793184, 8725559, 8781017, 12739169. Closed in the default model.
- glutathionyl-leukotriene C4 [cytosol] + HCO3- [cytosol] + prostaglandin H2 [extracellular] → glutathionyl-leukotriene C4 [extracellular] + HCO3- [extracellular] + prostaglandin H2 [cytosol]. MAR06208, encoded by SLCO1B1. PMID 14579113, 11076396. Closed in the default model.
- prostaglandin H2 [cytosol] → prostaglandin H2 [endoplasmic reticulum]. MAR01311, no gene assigned. Closed in the default model.
- HCO3- [cytosol] + prostaglandin H2 [extracellular] + S-glutathionyl-2-4-dinitrobenzene [cytosol] → HCO3- [extracellular] + prostaglandin H2 [cytosol] + S-glutathionyl-2-4-dinitrobenzene [extracellular]. MAR06209, encoded by SLCO1B1. PMID 14579113, 11076396. Closed in the default model.
- HCO3- [cytosol] + prostaglandin H2 [extracellular] + S-glutathionyl-ethacrynic acid [cytosol] → HCO3- [extracellular] + prostaglandin H2 [cytosol] + S-glutathionyl-ethacrynic acid [extracellular]. MAR06210, encoded by SLCO1B1. PMID 14579113, 11076396. Closed in the default model.
- HCO3- [cytosol] + prostaglandin H2 [extracellular] → HCO3- [extracellular] + prostaglandin H2 [cytosol]. MAR08936, encoded by SLCO2A1. Closed in the default model.
- GSH [cytosol] + HCO3- [cytosol] + prostaglandin I2 [extracellular] → GSH [extracellular] + HCO3- [extracellular] + prostaglandin I2 [cytosol]. MAR06240, encoded by SLCO2A1. PMID 11076394, 11076396, 14579113. Closed in the default model.
- prostaglandin I2 [cytosol] → prostaglandin I2 [extracellular]. MAR06274, encoded by SLC22A10. PMID 12883891, 12856180, 11023036, 1554704, 18021224, 4553030, 793184, 8725559, 8781017, 12739169. Closed in the default model.
- glutathionyl-leukotriene C4 [cytosol] + HCO3- [cytosol] + prostaglandin I2 [extracellular] → glutathionyl-leukotriene C4 [extracellular] + HCO3- [extracellular] + prostaglandin I2 [cytosol]. MAR06211, encoded by SLCO1B1. PMID 14579113, 11076396. Closed in the default model.
- prostaglandin I2 [cytosol] → prostaglandin I2 [endoplasmic reticulum]. MAR01309, no gene assigned. Closed in the default model.
- prostaglandin I2 → 15-Keto-Prostaglandin F2A in the cytosol. Formation of Prostaglandin I2, no gene assigned. PMID 21962087. Closed in the default model.
- HCO3- [cytosol] + prostaglandin I2 [extracellular] + S-glutathionyl-2-4-dinitrobenzene [cytosol] → HCO3- [extracellular] + prostaglandin I2 [cytosol] + S-glutathionyl-2-4-dinitrobenzene [extracellular]. MAR06212, encoded by SLCO1B1. PMID 14579113, 11076396. Closed in the default model.
- HCO3- [cytosol] + prostaglandin I2 [extracellular] + S-glutathionyl-ethacrynic acid [cytosol] → HCO3- [extracellular] + prostaglandin I2 [cytosol] + S-glutathionyl-ethacrynic acid [extracellular]. MAR06213, encoded by SLCO1B1. PMID 14579113, 11076396. Closed in the default model.
- HCO3- [cytosol] + prostaglandin I2 [extracellular] → HCO3- [extracellular] + prostaglandin I2 [cytosol]. MAR08937, no gene assigned. Closed in the default model.
- GSH [cytosol] + Pi [mitochondria] → GSH [mitochondria] + Pi [cytosol]. MAR04940, encoded by SLC25A10. PMID 15845418, 16600197, 9639574. Closed in the default model.
- GSH [cytosol] → GSH [peroxisome]. MAR09014, no gene assigned.
- GSH [cytosol] ⇌ GSH [endoplasmic reticulum]. MAR01035, no gene assigned.
- GSH [cytosol] → GSH [extracellular]. Utilized Transport (EC 1.8.1.9), no gene assigned. PMID 15845416. Closed in the default model.
- bilirubin-bisglucuronoside [extracellular] + HCO3- [cytosol] + S-glutathionyl-ethacrynic acid [cytosol] → bilirubin-bisglucuronoside [cytosol] + HCO3- [extracellular] + S-glutathionyl-ethacrynic acid [extracellular]. MAR06138, encoded by SLCO1B1. PMID 14579113, 11076396. Closed in the default model.
- bilirubin-bisglucuronoside [extracellular] + HCO3- [cytosol] → bilirubin-bisglucuronoside [cytosol] + HCO3- [extracellular]. MAR08631, encoded by SLCO1B1. Closed in the default model.
- ATP [cytosol] + glutathionyl-leukotriene C4 [cytosol] + H2O [cytosol] → ADP [cytosol] + glutathionyl-leukotriene C4 [extracellular] + H+ [cytosol] + Pi [cytosol]. MAR05443, encoded by ABCC5. Closed in the default model.
- glutathionyl-leukotriene C4 [cytosol] + HCO3- [cytosol] + reverse triiodthyronine [extracellular] → glutathionyl-leukotriene C4 [extracellular] + HCO3- [extracellular] + reverse triiodthyronine [cytosol]. MAR06117, encoded by SLCO1A2 and SLCO1B3. PMID 14579113, 11076396. Closed in the default model.
- reverse triiodthyronine [cytosol] → reverse triiodthyronine [extracellular]. MAR06257, encoded by SLCO4A1 or SLCO1B1 or SLCO1C1. PMID 12883891, 12856180, 11023036, 1554704, 18021224, 4553030, 793184, 8725559, 8781017, 12739169. Closed in the default model.
- HCO3- [cytosol] + reverse triiodthyronine [extracellular] + S-glutathionyl-2-4-dinitrobenzene [cytosol] → HCO3- [extracellular] + reverse triiodthyronine [cytosol] + S-glutathionyl-2-4-dinitrobenzene [extracellular]. MAR06118, encoded by SLCO1A2 and SLCO1B3. PMID 14579113, 11076396. Closed in the default model.
- HCO3- [cytosol] + reverse triiodthyronine [extracellular] + S-glutathionyl-ethacrynic acid [cytosol] → HCO3- [extracellular] + reverse triiodthyronine [cytosol] + S-glutathionyl-ethacrynic acid [extracellular]. MAR06119, encoded by SLCO1A2 and SLCO1B3. PMID 14579113, 11076396. Closed in the default model.
- arachidonate [extracellular] + glutathionyl-leukotriene C4 [cytosol] + HCO3- [cytosol] → arachidonate [cytosol] + glutathionyl-leukotriene C4 [extracellular] + HCO3- [extracellular]. MAR06123, encoded by SLCO1B1. PMID 14579113, 11076396. Closed in the default model.
- estrone 3-sulfate [extracellular] + glutathionyl-leukotriene C4 [cytosol] + HCO3- [cytosol] → estrone 3-sulfate [cytosol] + glutathionyl-leukotriene C4 [extracellular] + HCO3- [extracellular]. MAR06130, encoded by SLCO1B1. PMID 14579113, 11076396. Closed in the default model.
- glutathionyl-leukotriene C4 [cytosol] + HCO3- [cytosol] + thromboxane B2 [extracellular] → glutathionyl-leukotriene C4 [extracellular] + HCO3- [extracellular] + thromboxane B2 [cytosol]. MAR06145, encoded by SLCO1B1. PMID 14579113, 11076396. Closed in the default model.
- thromboxane B2 [cytosol] → thromboxane B2 [extracellular]. MAR06253, encoded by SLC22A10. PMID 12883891, 12856180, 11023036, 1554704, 18021224, 4553030, 793184, 8725559, 8781017, 12739169. Closed in the default model.
- HCO3- [cytosol] + S-glutathionyl-2-4-dinitrobenzene [cytosol] + thromboxane B2 [extracellular] → HCO3- [extracellular] + S-glutathionyl-2-4-dinitrobenzene [extracellular] + thromboxane B2 [cytosol]. MAR06146, encoded by SLCO1B1. PMID 14579113, 11076396. Closed in the default model.
- thromboxane B2 [cytosol] → thromboxane B2 [endoplasmic reticulum]. Transport of Thromboxane B2, no gene assigned. Closed in the default model.
- ATP [cytosol] + H2O [cytosol] + thromboxane B2 [cytosol] → ADP [cytosol] + H+ [cytosol] + Pi [cytosol] + thromboxane B2 [extracellular]. Transport of Thromboxane B2, no gene assigned. PMID 15070098. Closed in the default model.
- HCO3- [cytosol] + S-glutathionyl-ethacrynic acid [cytosol] + thromboxane B2 [extracellular] → HCO3- [extracellular] + S-glutathionyl-ethacrynic acid [extracellular] + thromboxane B2 [cytosol]. MAR06147, encoded by SLCO1B1. PMID 14579113, 11076396. Closed in the default model.
- glutathionyl-leukotriene C4 [cytosol] + HCO3- [cytosol] + leukotriene E4 [extracellular] → glutathionyl-leukotriene C4 [extracellular] + HCO3- [extracellular] + leukotriene E4 [cytosol]. MAR06154, encoded by SLCO1B1. PMID 14579113, 11076396. Closed in the default model.
- leukotriene E4 [cytosol] → leukotriene E4 [extracellular]. MAR01086, encoded by SLC22A10. PMID 12883891, 12856180, 11023036, 1554704, 18021224, 4553030, 793184, 8725559, 8781017, 12739169. Closed in the default model.
- HCO3- [cytosol] + leukotriene E4 [extracellular] + S-glutathionyl-2-4-dinitrobenzene [cytosol] → HCO3- [extracellular] + leukotriene E4 [cytosol] + S-glutathionyl-2-4-dinitrobenzene [extracellular]. MAR06155, encoded by SLCO1B1. PMID 14579113, 11076396. Closed in the default model.
- leukotriene E4 [cytosol] → leukotriene E4 [peroxisome]. MAR01286, no gene assigned.
- leukotriene E4 [cytosol] ⇌ leukotriene E4 [nucleus]. MAR01089, no gene assigned.
- HCO3- [cytosol] + leukotriene E4 [extracellular] + S-glutathionyl-ethacrynic acid [cytosol] → HCO3- [extracellular] + leukotriene E4 [cytosol] + S-glutathionyl-ethacrynic acid [extracellular]. MAR06156, encoded by SLCO1B1. PMID 14579113, 11076396. Closed in the default model.
- glutathionyl-leukotriene C4 [cytosol] + HCO3- [cytosol] + prostaglandin D2 [extracellular] → glutathionyl-leukotriene C4 [extracellular] + HCO3- [extracellular] + prostaglandin D2 [cytosol]. MAR06184, encoded by SLCO1B1. PMID 14579113, 11076396. Closed in the default model.
- glutathionyl-leukotriene C4 [cytosol] + HCO3- [cytosol] + prostaglandin F2alpha [extracellular] → glutathionyl-leukotriene C4 [extracellular] + HCO3- [extracellular] + prostaglandin F2alpha [cytosol]. MAR06199, encoded by SLCO1B1. PMID 14579113, 11076396. Closed in the default model.
- glutathionyl-leukotriene C4 [cytosol] + HCO3- [cytosol] + Chenodeoxycholate [extracellular] → glutathionyl-leukotriene C4 [extracellular] + HCO3- [extracellular] + Chenodeoxycholate [cytosol]. Resistance-Nodulation-Cell Division (Rnd) Tcdb:2.A.60.1.14, encoded by SLCO1A2. PMID 11076394, 11076396, 14579113. Closed in the default model.
- ATP [cytosol] + H2O [cytosol] + Chenodeoxycholate [cytosol] → ADP [cytosol] + H+ [cytosol] + Pi [cytosol] + Chenodeoxycholate [extracellular]. ATP-Binding Cassette (ABC) Tcdb:3.A.1.208.2, encoded by ABCC2. PMID 14716480, 15209530, 15297262. Closed in the default model.
- 2 Na+ [extracellular] + Chenodeoxycholate [extracellular] → 2 Na+ [cytosol] + Chenodeoxycholate [cytosol]. Glycoside-Pentoside-Hexuronide (Gph):Cation Symporter Tcdb:2.A.28.1.1, encoded by SLC10A1. PMID 11076396, 11819755, 17404808, 6384004.
- Chenodeoxycholate [cytosol] → Chenodeoxycholate [endoplasmic reticulum]. Facilitated Diffusion, no gene assigned. PMID 15975683. Closed in the default model.
- PAPS + Chenodeoxycholate → H+ + PAP + sulfochenodeoxycholate in the cytosol. Formation of Sulfochenodeoxycholate, encoded by SULT2A1. PMID 19131563, 16949895. Closed in the default model.
- HCO3- [cytosol] + S-glutathionyl-2-4-dinitrobenzene [cytosol] + Chenodeoxycholate [extracellular] → HCO3- [extracellular] + S-glutathionyl-2-4-dinitrobenzene [extracellular] + Chenodeoxycholate [cytosol]. Resistance-Nodulation-Cell Division (Rnd) Tcdb:2.A.60.1.14, encoded by SLCO1A2. PMID 11076394, 11076396, 14579113. Closed in the default model.
- HCO3- [cytosol] + S-glutathionyl-ethacrynic acid [cytosol] + Chenodeoxycholate [extracellular] → HCO3- [extracellular] + S-glutathionyl-ethacrynic acid [extracellular] + Chenodeoxycholate [cytosol]. Resistance-Nodulation-Cell Division (Rnd) Tcdb:2.A.60.1.14, encoded by SLCO1A2. PMID 11076394, 11076396, 14579113. Closed in the default model.
- dehydroepiandrosterone sulfate [extracellular] + HCO3- [cytosol] + S-glutathionyl-ethacrynic acid [cytosol] → dehydroepiandrosterone sulfate [cytosol] + HCO3- [extracellular] + S-glutathionyl-ethacrynic acid [extracellular]. MAR06135, encoded by SLCO1B1. PMID 14579113, 11076396. Closed in the default model.
- dehydroepiandrosterone sulfate [extracellular] → dehydroepiandrosterone sulfate [cytosol]. MAR06249, encoded by ABCC11 or SLCO2B1. PMID 12883891, 12856180, 11023036, 1554704, 18021224, 4553030, 793184, 8725559, 8781017, 12739169. Closed in the default model.
- dehydroepiandrosterone sulfate [extracellular] + HCO3- [cytosol] → dehydroepiandrosterone sulfate [cytosol] + HCO3- [extracellular]. MAR08847, encoded by SLCO1A2 or SLCO1B3 or SLCO1B1 or SLCO2B1. Closed in the default model.
- estrone 3-sulfate [extracellular] + HCO3- [cytosol] + S-glutathionyl-ethacrynic acid [cytosol] → estrone 3-sulfate [cytosol] + HCO3- [extracellular] + S-glutathionyl-ethacrynic acid [extracellular]. MAR06132, encoded by SLCO1B1. PMID 14579113, 11076396. Closed in the default model.
- estrone 3-sulfate [extracellular] → estrone 3-sulfate [cytosol]. MAR06248, encoded by SLCO2B1. PMID 12883891, 12856180, 11023036, 1554704, 18021224, 4553030, 793184, 8725559, 8781017, 12739169. Closed in the default model.
- estrone 3-sulfate [extracellular] + 2 Na+ [extracellular] → estrone 3-sulfate [cytosol] + 2 Na+ [cytosol]. MAR07946, encoded by SLC10A1 or SLC10A2. Closed in the default model.
- ATP [cytosol] + estrone 3-sulfate [extracellular] + H2O [cytosol] → ADP [cytosol] + estrone 3-sulfate [cytosol] + H+ [cytosol] + Pi [cytosol]. Estrone-Sulphate Transport by ABCa8, encoded by ABCA8. Closed in the default model.
- succinate [cytosol] + sulfite [mitochondria] ⇌ succinate [mitochondria] + sulfite [cytosol]. MAR04864, encoded by SLC25A10. PMID 14598172, 10585886, 4424886, 4441366, 5099217, 8329439.
- fumarate [cytosol] + succinate [mitochondria] → fumarate [mitochondria] + succinate [cytosol]. MAR04854, encoded by SLC25A10. PMID 14598172, 17173541, 18406340, 10585886, 4424886, 4441366, 5099217, 8329439. Closed in the default model.
- Pi [mitochondria] + succinate [cytosol] → Pi [cytosol] + succinate [mitochondria]. MAR04862, encoded by SLC25A10. PMID 14598172, 10585886, 4424886, 4441366, 5099217, 8329439. Closed in the default model.
- succinate [cytosol] + sulfate [mitochondria] → succinate [mitochondria] + sulfate [cytosol]. MAR04863, encoded by SLC25A10. PMID 14598172, 10585886, 4424886, 4441366, 5099217, 8329439. Closed in the default model.
- succinate [cytosol] ⇌ succinate [peroxisome]. MAR06987, no gene assigned.
- malate [cytosol] + Pi [mitochondria] → malate [mitochondria] + Pi [cytosol]. MAR04865, encoded by SLC25A10. PMID 14598172, 10585886, 4424886, 4441366, 5099217, 8329439. Closed in the default model.
- malate [cytosol] + sulfate [mitochondria] → malate [mitochondria] + sulfate [cytosol]. MAR04867, encoded by SLC25A10. PMID 14598172, 10585886, 4424886, 4441366, 5099217, 8329439. Closed in the default model.
- malate [cytosol] + sulfite [mitochondria] → malate [mitochondria] + sulfite [cytosol]. MAR04868, encoded by SLC25A10. PMID 14598172, 10585886, 4424886, 4441366, 5099217, 8329439. Closed in the default model.
- malate [cytosol] + thiosulfate [mitochondria] → malate [mitochondria] + thiosulfate [cytosol]. MAR06522, encoded by SLC25A10. Closed in the default model.
- malate [peroxisome] ⇌ malate [cytosol]. Transport Reaction for Malate, no gene assigned. PMID 17173541.
- malate [extracellular] ⇌ malate [cytosol]. Transport of L-Malate, no gene assigned.
- AKG [cytosol] + 5-hydroxytryptophol [extracellular] ⇌ 5-hydroxytryptophol [cytosol] + AKG [extracellular]. Transport by Oat1/Oat3 into Extracellular Space, encoded by SLC22A8 or SLC22A6. PMID 14737013.
- L-2-aminoadipate [extracellular] ⇌ L-2-aminoadipate [cytosol]. Transport of L-2-Aminoadipate, no gene assigned.
- acetate [cytosol] ⇌ acetate [mitochondria]. MAR05292, encoded by SLC16A12 or SLC16A9 or SLC16A13. PMID 11004451, 911815.
- acetate [cytosol] → acetate [Golgi apparatus]. MAR08496, encoded by SLC16A12 or SLC16A9 or SLC16A13. Closed in the default model.
- acetate [cytosol] + H+ [cytosol] → acetate [mitochondria] + H+ [mitochondria]. Acetate Mitochondrial Transport via Proton Symport (EC 2.1.1.4), no gene assigned. PMID 10198029, 15755952. Closed in the default model.
- Na+ [extracellular] + pyruvate [extracellular] → Na+ [cytosol] + pyruvate [cytosol]. Pyruvate Transport by Smct1, encoded by SLC5A8. Closed in the default model.
- acetoacetate [cytosol] + H+ [cytosol] → acetoacetate [mitochondria] + H+ [mitochondria]. MAR04977, encoded by SLC16A1. PMID 12739169, 18305372. Closed in the default model.
- acetoacetate [cytosol] ⇌ acetoacetate [peroxisome]. Acetoacetate Intracellular Transport Unknown Mechanism (EC 2.3.1.16), no gene assigned.
- (R)-3-hydroxybutanoate [cytosol] + H+ [cytosol] → (R)-3-hydroxybutanoate [mitochondria] + H+ [mitochondria]. MAR05016, encoded by SLC16A1. PMID 12739169, 18305372. Closed in the default model.
- (R)-3-hydroxybutanoate [mitochondria] + H+ [inner mitochondria] → (R)-3-hydroxybutanoate [cytosol] + H+ [mitochondria]. MAR05015, no gene assigned.
- folate [extracellular] + HCO3- [cytosol] → folate [cytosol] + HCO3- [extracellular]. Folate Transport by OATP, encoded by SLCO1A2 or SLCO1B1. Closed in the default model.
- hydroxide [cytosol] + thiamin-P [mitochondria] → hydroxide [mitochondria] + thiamin-P [cytosol]. MAR08745, no gene assigned. Closed in the default model.
- H2O [mitochondria] + thiamin-P [cytosol] → H2O [cytosol] + thiamin-P [mitochondria]. Thiamine Monophosphate Transport, Mitochondrial, no gene assigned. PMID 12014993, 9755848. Closed in the default model.
- 20alpha-hydroxy-4-pregnen-3-one [extracellular] + hydroxide [cytosol] → 20alpha-hydroxy-4-pregnen-3-one [cytosol] + hydroxide [extracellular]. Hydroxyprogesterone Transport, Antiport, encoded by SLC19A1. PMID 17687501. Closed in the default model.
- 20alpha-hydroxy-4-pregnen-3-one [cytosol] ⇌ 20alpha-hydroxy-4-pregnen-3-one [extracellular]. MAR07977, no gene assigned.
- 20alpha-hydroxy-4-pregnen-3-one [extracellular] + ATP [cytosol] + H2O [cytosol] + Na+ [extracellular] → 20alpha-hydroxy-4-pregnen-3-one [cytosol] + ADP [cytosol] + H+ [cytosol] + Na+ [cytosol] + Pi [cytosol]. Hydroxyprogesterone Transport, Active, no gene assigned. PMID 14980004. Closed in the default model.
- hydroxide [extracellular] + THF [cytosol] → hydroxide [cytosol] + THF [extracellular]. MAR07685, encoded by SLC19A1. PMID 9602167. Closed in the default model.
- 4-coumarate [cytosol] + hydroxide [extracellular] ⇌ hydroxide [cytosol] + 4-coumarate [extracellular]. Transport of Trans-4-Coumarate, Extracellular, encoded by SLC22A11. PMID 21538853, 17229912.
- hydroxide [cytosol] + 5,10-methylene-THF [extracellular] → 5,10-methylene-THF [cytosol] + hydroxide [extracellular]. Transport by Rfc into Extracellular Space, encoded by SLC19A1. PMID 12852262. Closed in the default model.
- 5,10-methylene-THF [cytosol] ⇌ 5,10-methylene-THF [mitochondria]. MAR03950, no gene assigned.
- 5,10-methylene-THF [cytosol] + ATP [cytosol] + H2O [cytosol] → ADP [cytosol] + H+ [cytosol] + Pi [cytosol] + 5,10-methylene-THF [extracellular]. Transport by ABCa11 into Extracellular Space, encoded by ABCB4 or ABCC2 or ABCC1 or ABCC5 or ABCG2 or ABCC11 or ABCC4. PMID 21568705.
- H+ [extracellular] + 5,10-methylene-THF [extracellular] → 5,10-methylene-THF [cytosol] + H+ [cytosol]. Transport by Pcet into Extracellular Space, encoded by SLC46A1. PMID 24653705, 23609145. Closed in the default model.
- 5,10-methylene-THF [extracellular] → 5,10-methylene-THF [cytosol]. Transport by Folr into Extracellular Space (EC 3.6.3.44), encoded by FOLR1 or FOLR3 or FOLR2. PMID 21568705. Closed in the default model.
- 3 hydroxide [extracellular] + thiamin-PPP [cytosol] → 3 hydroxide [cytosol] + thiamin-PPP [extracellular]. MAR07687, encoded by SLC19A1. PMID 9602167. Closed in the default model.
- H2O [cytosol] + THF [extracellular] ⇌ H2O [extracellular] + THF [cytosol]. Tetrahydrofolate Transport via Anion Antiport, encoded by SLC19A1. PMID 11375437, 14770311.
- THF [cytosol] ⇌ THF [mitochondria]. MAR03952, no gene assigned.
- THF [cytosol] → THF [lysosome]. MAR08134, no gene assigned. Closed in the default model.
- chloride [extracellular] + Na+ [extracellular] → chloride [cytosol] + Na+ [cytosol]. MAR06524, encoded by SLC12A3. Closed in the default model.
- chloride [extracellular] + HCO3- [cytosol] → chloride [cytosol] + HCO3- [extracellular]. MAR06525, encoded by SLC4A1 or CELSR3 or SLC26A4 or SLC26A3 or SLC4A9 or SLC4A3 or SLC4A2. Closed in the default model.
- 2 chloride [extracellular] + Na+ [extracellular] + NH4+ [extracellular] → 2 chloride [cytosol] + Na+ [cytosol] + NH4+ [cytosol]. MAR06526, encoded by SLC12A2 or SLC12A1. Closed in the default model.
- chloride [extracellular] + NH4+ [extracellular] → chloride [cytosol] + NH4+ [cytosol]. MAR06527, encoded by SLC12A7 or SLC12A4 or SLC12A6. Closed in the default model.
- 2 chloride [extracellular] + HCO3- [cytosol] → 2 chloride [cytosol] + HCO3- [extracellular]. MAR06532, encoded by SLC4A8 or SLC4A10 or SLC26A6. Closed in the default model.
- chloride [extracellular] + 2 HCO3- [cytosol] → chloride [cytosol] + 2 HCO3- [extracellular]. MAR06534, encoded by SLC26A8 or SLC26A7 or SLC26A2 or SLC26A9. Closed in the default model.
- chloride [extracellular] + 2 iodide [cytosol] → chloride [cytosol] + 2 iodide [extracellular]. MAR08671, encoded by SLC26A4. Closed in the default model.
- iodide [extracellular] + Na+ [extracellular] → iodide [cytosol] + Na+ [cytosol]. MAR06989, encoded by SLC5A5.
- iodide [cytosol] → iodide [extracellular]. MAR07739, encoded by SLC5A8. Closed in the default model.
- iodide [extracellular] + 2 Na+ [extracellular] → iodide [cytosol] + 2 Na+ [cytosol]. MAR08924, encoded by SLC5A5. Closed in the default model.
- iodide [cytosol] → iodide [endoplasmic reticulum]. MAR06990, no gene assigned. Closed in the default model.
- alanine [extracellular] + chloride [extracellular] + 2 Na+ [extracellular] → alanine [cytosol] + chloride [cytosol] + 2 Na+ [cytosol]. MAR09591, encoded by SLC6A9 or SLC6A14. Closed in the default model.
- alanine [cytosol] + glycine [extracellular] ⇌ alanine [extracellular] + glycine [cytosol]. MAR05458, encoded by SLC7A5 or SLC7A10 or SLC3A2. PMID 14770309, 14770310.
- alanine [extracellular] → alanine [cytosol]. MAR05077, encoded by (SLC7A8 and SLC3A2) or SLC7A2 or SLC7A5 or SLC36A1 or SLC7A10 or SLC7A1 or SLC43A1 or SLC7A7 or SLC7A3 or SLC43A2. PMID 12930836, 16288981, 911815, 10049700, 10574970, 11389679, 11557028, 11564694, 12824232, 14574404. Closed in the default model.
- alanine [cytosol] + glutamine [extracellular] ⇌ alanine [extracellular] + glutamine [cytosol]. MAR05473, encoded by SLC7A5 or SLC7A10 or SLC3A2. PMID 14770309, 14770310.
- alanine [extracellular] + Na+ [extracellular] → alanine [cytosol] + Na+ [cytosol]. MAR05305, encoded by SLC7A2 or SLC6A15 or SLC1A5 or SLC38A1 or SLC1A4 or SLC38A2 or SLC38A4 or SLC7A1 or SLC7A3 or SLC6A19 or SLC6A14. PMID 12845534, 10823827, 11452978, 15632147. Closed in the default model.
- alanine [cytosol] + serine [extracellular] → alanine [extracellular] + serine [cytosol]. MAR05474, encoded by SLC7A5. PMID 14770309, 14770310. Closed in the default model.
- alanine [extracellular] + H+ [cytosol] + 2 Na+ [extracellular] → alanine [cytosol] + H+ [extracellular] + 2 Na+ [cytosol]. MAR05307, encoded by SLC38A5 or SLC38A3. Closed in the default model.
- alanine [cytosol] + methionine [extracellular] → alanine [extracellular] + methionine [cytosol]. MAR05475, encoded by SLC7A5. PMID 14770309, 14770310. Closed in the default model.
- alanine [extracellular] + glycine [cytosol] + Na+ [extracellular] → alanine [cytosol] + glycine [extracellular] + Na+ [cytosol]. MAR05602, encoded by SLC7A6 or SLC7A5. PMID 14770309, 14770310. Closed in the default model.
- alanine [cytosol] + tryptophan [extracellular] → alanine [extracellular] + tryptophan [cytosol]. MAR05476, encoded by SLC7A5. PMID 14770309, 14770310. Closed in the default model.
- alanine [extracellular] + glutamine [cytosol] + Na+ [extracellular] → alanine [cytosol] + glutamine [extracellular] + Na+ [cytosol]. MAR05603, encoded by SLC7A6 or SLC1A5. PMID 14770309, 14770310. Closed in the default model.
- alanine [cytosol] + phenylalanine [extracellular] → alanine [extracellular] + phenylalanine [cytosol]. MAR05477, encoded by SLC7A5. PMID 14770309, 14770310. Closed in the default model.
- alanine [extracellular] + Na+ [extracellular] + serine [cytosol] → alanine [cytosol] + Na+ [cytosol] + serine [extracellular]. MAR05604, encoded by SLC7A6 or SLC1A5 or SLC1A4. PMID 14770309, 14770310. Closed in the default model.
- alanine [cytosol] + tyrosine [extracellular] → alanine [extracellular] + tyrosine [cytosol]. MAR05478, encoded by SLC7A5. PMID 14770309, 14770310. Closed in the default model.
- alanine [extracellular] + methionine [cytosol] + Na+ [extracellular] → alanine [cytosol] + methionine [extracellular] + Na+ [cytosol]. MAR05605, encoded by SLC7A6 or SLC7A5. PMID 14770309, 14770310. Closed in the default model.
- alanine [cytosol] + cysteine [extracellular] → alanine [extracellular] + cysteine [cytosol]. MAR05479, encoded by SLC7A5. PMID 14770309, 14770310. Closed in the default model.
- alanine [extracellular] + Na+ [extracellular] + tryptophan [cytosol] → alanine [cytosol] + Na+ [cytosol] + tryptophan [extracellular]. MAR05606, encoded by SLC7A6 or SLC7A5. PMID 14770309, 14770310. Closed in the default model.
- alanine [cytosol] + leucine [extracellular] → alanine [extracellular] + leucine [cytosol]. MAR05480, encoded by SLC7A5. PMID 14770309, 14770310. Closed in the default model.
- alanine [extracellular] + Na+ [extracellular] + phenylalanine [cytosol] → alanine [cytosol] + Na+ [cytosol] + phenylalanine [extracellular]. MAR05607, encoded by SLC7A6 or SLC7A5. PMID 14770309, 14770310. Closed in the default model.
- alanine [cytosol] + proline [extracellular] → alanine [extracellular] + proline [cytosol]. MAR05481, encoded by SLC7A5. PMID 14770309, 14770310. Closed in the default model.
- alanine [extracellular] + Na+ [extracellular] + tyrosine [cytosol] → alanine [cytosol] + Na+ [cytosol] + tyrosine [extracellular]. MAR05608, encoded by SLC7A6 or SLC7A5. PMID 14770309, 14770310. Closed in the default model.
- alanine [cytosol] + asparagine [extracellular] → alanine [extracellular] + asparagine [cytosol]. MAR05482, encoded by SLC7A5. PMID 14770309, 14770310. Closed in the default model.
- alanine [extracellular] + cysteine [cytosol] + Na+ [extracellular] → alanine [cytosol] + cysteine [extracellular] + Na+ [cytosol]. MAR05609, encoded by SLC7A6 or SLC1A5 or SLC1A4. PMID 14770309, 14770310. Closed in the default model.
- alanine [cytosol] + valine [extracellular] → alanine [extracellular] + valine [cytosol]. MAR05483, encoded by SLC7A5. PMID 14770309, 14770310. Closed in the default model.
- alanine [extracellular] + leucine [cytosol] + Na+ [extracellular] → alanine [cytosol] + leucine [extracellular] + Na+ [cytosol]. MAR05610, encoded by SLC7A6 or SLC7A5. PMID 14770309, 14770310. Closed in the default model.
- alanine [cytosol] + threonine [extracellular] → alanine [extracellular] + threonine [cytosol]. MAR05484, encoded by SLC7A5. PMID 14770309, 14770310. Closed in the default model.
- alanine [extracellular] + Na+ [extracellular] + proline [cytosol] → alanine [cytosol] + Na+ [cytosol] + proline [extracellular]. MAR05611, encoded by SLC7A6 or SLC7A5. PMID 14770309, 14770310. Closed in the default model.
- alanine [cytosol] + homoserine [extracellular] → alanine [extracellular] + homoserine [cytosol]. MAR05485, encoded by SLC7A5. PMID 14770309, 14770310. Closed in the default model.
- alanine [extracellular] + asparagine [cytosol] + Na+ [extracellular] → alanine [cytosol] + asparagine [extracellular] + Na+ [cytosol]. MAR05612, encoded by SLC7A6 or SLC1A5. PMID 14770309, 14770310. Closed in the default model.
- alanine [cytosol] + isoleucine [extracellular] → alanine [extracellular] + isoleucine [cytosol]. MAR05486, encoded by SLC7A5. PMID 14770309, 14770310. Closed in the default model.
- alanine [extracellular] + Na+ [extracellular] + valine [cytosol] → alanine [cytosol] + Na+ [cytosol] + valine [extracellular]. MAR05613, encoded by SLC7A6 or SLC7A5. PMID 14770309, 14770310. Closed in the default model.
- alanine [cytosol] + glycine [extracellular] + Na+ [extracellular] → alanine [extracellular] + glycine [cytosol] + Na+ [cytosol]. MAR05587, encoded by SLC7A6 or SLC7A5. PMID 14770309, 14770310. Closed in the default model.
- alanine [extracellular] + Na+ [extracellular] + threonine [cytosol] → alanine [cytosol] + Na+ [cytosol] + threonine [extracellular]. MAR05614, encoded by SLC7A6 or SLC1A5 or SLC1A4. PMID 14770309, 14770310. Closed in the default model.
- alanine [cytosol] + glutamine [extracellular] + Na+ [extracellular] → alanine [extracellular] + glutamine [cytosol] + Na+ [cytosol]. MAR05618, encoded by SLC7A6 or SLC1A5. PMID 14770309, 14770310. Closed in the default model.
- alanine [extracellular] + homoserine [cytosol] + Na+ [extracellular] → alanine [cytosol] + homoserine [extracellular] + Na+ [cytosol]. MAR05615, encoded by SLC7A6 or SLC7A5. PMID 14770309, 14770310. Closed in the default model.
- alanine [cytosol] + Na+ [extracellular] + serine [extracellular] → alanine [extracellular] + Na+ [cytosol] + serine [cytosol]. MAR05633, encoded by SLC7A6 or SLC1A5 or SLC1A4. PMID 14770309, 14770310. Closed in the default model.
- alanine [extracellular] + isoleucine [cytosol] + Na+ [extracellular] → alanine [cytosol] + isoleucine [extracellular] + Na+ [cytosol]. MAR05616, encoded by SLC7A6 or SLC7A5. PMID 14770309, 14770310. Closed in the default model.
- alanine [cytosol] + methionine [extracellular] + Na+ [extracellular] → alanine [extracellular] + methionine [cytosol] + Na+ [cytosol]. MAR05648, encoded by SLC7A6 or SLC7A5. PMID 14770309, 14770310. Closed in the default model.
- alanine [extracellular] + lysine [cytosol] + Na+ [extracellular] → alanine [cytosol] + lysine [extracellular] + Na+ [cytosol]. MAR05832, encoded by SLC7A6. PMID 14770309, 14770310. Closed in the default model.
- alanine [cytosol] + Na+ [extracellular] + tryptophan [extracellular] → alanine [extracellular] + Na+ [cytosol] + tryptophan [cytosol]. MAR05663, encoded by SLC7A6 or SLC7A5. PMID 14770309, 14770310. Closed in the default model.
- alanine [extracellular] + arginine [cytosol] + Na+ [extracellular] → alanine [cytosol] + arginine [extracellular] + Na+ [cytosol]. MAR05833, encoded by SLC7A6. PMID 14770309, 14770310. Closed in the default model.
- alanine [cytosol] + Na+ [extracellular] + phenylalanine [extracellular] → alanine [extracellular] + Na+ [cytosol] + phenylalanine [cytosol]. MAR05678, encoded by SLC7A6. PMID 14770309, 14770310. Closed in the default model.
- alanine [extracellular] + Na+ [extracellular] + ornithine [cytosol] → alanine [cytosol] + Na+ [cytosol] + ornithine [extracellular]. MAR05834, encoded by SLC7A6. PMID 14770309, 14770310. Closed in the default model.

Subsystem: Transport reactions